AGORA2 Staphylococcus aureus subsp aureus MSSA476: Cholesterol metabolism
Organism: Staphylococcus aureus subsp aureus MSSA476
6 reactions and 5 genes.

reaction | equation | compartment | EC | gene rule | PMID
DMATT: Dimethylallyltranstransferase | Dimethylallyl diphosphate + Isopentenyl diphosphate -> Geranyl diphosphate + Diphosphate | cytosol | 2.5.1.1 | unknown gene and SAS_RS07765 and unknown genes | -
GRTT: Geranyltranstransferase | Geranyl diphosphate + Isopentenyl diphosphate -> Farnesyl diphosphate + Diphosphate | cytosol | 2.5.1.10 | unknown gene and SAS_RS07765 and unknown genes | -
FRDPFT: farnesyl-diphosphate:farnesyl-diphosphate farnesyltransferase (4,4-diapophytoene forming) | 2 Farnesyl diphosphate -> Dehydrosqualene + 2 Diphosphate | cytosol | - | SAS_RS13320 | -
FRTT: Farnesyltranstransferase | Farnesyl diphosphate + Isopentenyl diphosphate -> 2-trans,6-trans,10-trans-geranylgeranyl diphosphate(3-) + Diphosphate | cytosol | 2.5.1.29 | SAS_RS07490 or SAS_RS07500 | -
FT: Farnesyltranstransferase (Trans, Trans, Cis-Geranylgeranyl Diphosphate-Generating) | Farnesyl diphosphate + Isopentenyl diphosphate -> Diphosphate + trans,trans,cis-Geranylgeranyl diphosphate | cytosol | 2.5.1.- | SAS_RS06345 | -
r0488: (R)-Mevalonate:NADP+ Oxidoreductase (Coa Acylating) | CoA + (R)-mevalonate + 2 NADP+ <-> 2 H+ + Hydroxymethylglutaryl-CoA + 2 NADPH | cytosol | 1.1.1.34 | - | -

Genes: SAS_RS07765, SAS_RS13320, SAS_RS07490, SAS_RS07500, SAS_RS06345